UTP and CTP de novo biosynthesis in an organism or community that the file does not name
Subsystem of L_lactis_3A (DriesClose/Validation-PaRMMoSaHN), a genome-scale metabolic model of an organism or community that the file does not name. It holds 17 reactions and 4 genes.

- ATP + 2'-Deoxy-5-hydroxymethylcytidine-5'-diphosphate ⇌ ADP + 2'-Deoxy-5-hydroxymethylcytidine-5'-triphosphate in the cytosol. ATP:2'-deoxy-5-hydroxymethylcytidine-5'-diphosphate phosphotransferase (EC 2.7.4.6), encoded by EABAIN_11480.
- ATP + UDP ⇌ ADP + UTP in the cytosol. ATP:UDP phosphotransferase (EC 2.7.4.6), encoded by EABAIN_11480.
- ATP + NH3 + UTP → Phosphate + 2 H+ + ADP + CTP in the cytosol. UTP:ammonia ligase(ADP-forming) (EC 6.3.4.2), encoded by EABAIN_02420.
- ATP + CDP ⇌ ADP + CTP in the cytosol. ATP:CDP phosphotransferase (EC 2.7.4.6), encoded by EABAIN_11480.
- H2O + ATP + L-Glutamine + UTP → Phosphate + 2 H+ + ADP + L-Glutamate + CTP in the cytosol. UTP:L-glutamine amido-ligase (ADP-forming) (EC 6.3.4.2), encoded by EABAIN_02420.
- H+ + ATP + UMP ⇌ ADP + UDP in the cytosol. ATP:UMP phosphotransferase (EC 2.7.4.22, 2.7.4.14, 2.7.4.5), encoded by EABAIN_11180.
- ATP + GDP ⇌ ADP + GTP in the cytosol. ATP:GDP phosphotransferase (EC 2.7.4.6), encoded by EABAIN_11480.
- ATP + NDP ⇌ ADP + NTP in the cytosol. ATP:nucleoside-diphosphate phosphotransferase (EC 2.7.4.6), encoded by EABAIN_11480.
- H+ + ATP + CMP → ADP + CDP in the cytosol. ATP:CMP phosphotransferase (EC 2.7.4.14, 2.7.4.25), encoded by EABAIN_09220 or EABAIN_11180.
- ATP + IDP ⇌ ADP + ITP in the cytosol. ATP:IDP phosphotransferase (EC 2.7.4.6), encoded by EABAIN_11480.
- ATP + dADP ⇌ ADP + dATP in the cytosol. ATP:dADP phosphotransferase (EC 2.7.4.6), encoded by EABAIN_11480.
- H+ + ATP + dCMP ⇌ ADP + dCDP in the cytosol. ATP:dCMP phosphotransferase (EC 2.7.4.14, 2.7.4.25), encoded by EABAIN_09220 or EABAIN_11180.
- ATP + dCDP ⇌ ADP + dCTP in the cytosol. ATP:dCDP phosphotransferase (EC 2.7.4.6), encoded by EABAIN_11480.
- ATP + dGDP ⇌ ADP + dGTP in the cytosol. ATP:dGDP phosphotransferase (EC 2.7.4.6), encoded by EABAIN_11480.
- ATP + dTDP ⇌ ADP + TTP in the cytosol. ATP:dTDP phosphotransferase (EC 2.7.4.6), encoded by EABAIN_11480.
- ATP + dUDP ⇌ ADP + dUTP in the cytosol. ATP:dUDP phosphotransferase (EC 2.7.4.6), encoded by EABAIN_11480.
- ATP + dIDP ⇌ ADP + dITP in the cytosol. ATP:dIDP phosphotransferase (EC 2.7.4.6), encoded by EABAIN_11480.